Pentose phosphate pathway in Streptococcus agalactiae GB00909
Subsystem of AGORA2 Streptococcus agalactiae GB00909, a genome-scale metabolic model of Streptococcus agalactiae GB00909, version 2.01. It holds 17 reactions and 30 genes.

reaction | equation | compartment | EC | gene rule | PMID
DRBK: Deoxyribokinase | ATP + 2-deoxy-D-ribose → 2-deoxy-D-ribose 5-phosphate(2-) + ADP + H+ | cytosol | 2.7.1.15 | SAG0355_RS118445 or WP_000065857.1 | -
DRPAr: 2-Deoxy-D-ribose-5-phosphate acetaldehyde-lyase | 2-deoxy-D-ribose 5-phosphate(2-) ⇌ Acetaldehyde + Glyceraldehyde 3-phosphate | cytosol | 4.1.2.4 | SAG0355_RS115510 | -
EDA_R: 2-dehydro-3-deoxy-D-gluconate-6-phosphate | 2-Dehydro-3-deoxy-D-gluconate 6-phosphate ⇌ Glyceraldehyde 3-phosphate + Pyruvate | cytosol | 4.1.2.14 | 1154946.3.1454_1.peg | -
TALA: Transaldolase | Glyceraldehyde 3-phosphate + Sedoheptulose 7-phosphate ⇌ D-Erythrose 4-phosphate + D-Fructose 6-phosphate | cytosol | 2.2.1.2 | 1154946.3.642_41.peg or 1154946.3.717_41.peg | -
FBA3: Sedoheptulose 1,7-bisphosphate D-glyceraldehyde-3-phosphate-lyase | Sedoheptulose 1,7-bisphosphate ⇌ Dihydroxyacetone phosphate + D-Erythrose 4-phosphate | cytosol | 4.1.2.13 | SAG0355_RS118485 | -
TKT2: Transketolase | D-Erythrose 4-phosphate + D-xylulose 5-phosphate(2-) ⇌ D-Fructose 6-phosphate + Glyceraldehyde 3-phosphate | cytosol | 2.2.1.1 | 1154946.3.1137_42.peg or 1154946.3.417_44.peg or 1154946.3.418_43.peg or 1154946.3.718_42.peg | -
TKT1: Transketolase | alpha-D-Ribose 5-phosphate + D-xylulose 5-phosphate(2-) ⇌ Glyceraldehyde 3-phosphate + Sedoheptulose 7-phosphate | cytosol | 2.2.1.1 | 1154946.3.1137_42.peg or 1154946.3.417_44.peg or 1154946.3.418_43.peg or 1154946.3.718_42.peg | -
PFK_3: ATPSedoheptulose 7-phosphate 1-phosphotransferase | ATP + Sedoheptulose 7-phosphate → ADP + H+ + Sedoheptulose 1,7-bisphosphate | cytosol | 2.7.1.11 | SAG0355_RS114745 or SAG0355_RS117790 | -
r0570: 2-Deoxy-D-Ribose 1-Phosphate 1, 5-Phosphomutase Ec:5.4.2.7 | 2-Deoxy-D-ribose 1-phosphate ⇌ 2-deoxy-D-ribose 5-phosphate(2-) | cytosol | 5.4.2.7 | SAG0355_RS120600 or SAG0355_RS115505 or WP_000077212.1 or WP_000077184.1 | -
HMR_9800: ATP:Sedoheptulose 1-Phosphotransferase | Sedoheptulose + ATP ⇌ Sedoheptulose 1-phosphate + ADP + H+ | cytosol | 2.7.1.3 | SAG0355_RS114790 | -
PPM: Phosphopentomutase | alpha-D-Ribose 1-phosphate ⇌ alpha-D-Ribose 5-phosphate | cytosol | 5.4.2.-, 5.4.2.2, 5.4.2.7 | WP_000077184.1 or SAG0355_RS115505 or WP_000077212.1 or SAG0355_RS120600 | -
PRPPS: Phosphoribosylpyrophosphate Synthetase | ATP + alpha-D-Ribose 5-phosphate ⇌ AMP + H+ + 5-Phospho-alpha-D-ribose 1-diphosphate | cytosol | 2.7.6.1 | SAG0355_RS116265 or SAG0355_RS111480 | -
RBK: Ribokinase | ATP + D-ribose → ADP + H+ + alpha-D-Ribose 5-phosphate | cytosol | 2.7.1.15 | SAG0355_RS118445 or WP_000065857.1 | -
RBK_D: D-Ribulokinase | ATP + D-ribulose → ADP + H+ + D-ribulose 5-phosphate(2-) | cytosol | 2.7.1.47 | SAG0355_RS114390 or WP_000280417.1 | -
RPE: Ribulose 5-Phosphate 3-Epimerase | D-ribulose 5-phosphate(2-) ⇌ D-xylulose 5-phosphate(2-) | cytosol | 5.1.3.1 | (SAG0355_RS117345 or SAG0355_RS117545 or WP_000106178.1) or (SAG0355_RS120515 or WP_000139158.1) | -
XU5PG3PL: D-Xylulose 5-phosphate D-glyceraldehyde-3-phosphate-lyase | phosphate + D-xylulose 5-phosphate(2-) → Acetyl phosphate + Glyceraldehyde 3-phosphate + H2O | cytosol | 4.1.2.22 | SAG0355_RS117655 or WP_001288405.1 | -
XYLK: Xylulokinase | ATP + D-xylulose → ADP + H+ + D-xylulose 5-phosphate(2-) | cytosol | 2.7.1.17 | SAG0355_RS117675 | -